Valine, leucine and isoleucine degradation in Lacticaseibacillus paracasei
Subsystem of Lactobacillus paracasei strain 1316.rep1_LPAR (Tjmoutinho/Lactobacillus), a genome-scale metabolic model of Lacticaseibacillus paracasei. It holds 13 reactions and 5 genes.
The model file names no subsystems; reactions are grouped by the subsystem or pathway that their identifiers have in BiGG, VMH, KEGG or MetaCyc, so a group may be only a fragment of its pathway.

1. 2-methylpropanoyl-CoA:enzyme N6-(dihydrolipoyl)lysine S-(2-methylpropanoyl)transferase (rxn01925_c), EC 2.3.1.168
   Dihydrolipoamide + Isobutyryl-CoA <-> CoA + S-(2-Methylpropionyl)-dihydrolipoamide  (cytosol)
   Genes: 1597_._17_._peg_._2010

2. rxn07431 (rxn07431_c), EC 1.2.4.4
   Lipoamide + 2-Methyl-1-hydroxypropyl-TPP <-> TPP + S-(2-Methylpropionyl)-dihydrolipoamide  (cytosol)
   Genes: 1597_._17_._peg_._2011 and 1597_._17_._peg_._2012

3. rxn07434 (rxn07434_c), EC 1.2.4.4
   TPP + H+ + 3MOP -> CO2 + 2-Methyl-1-hydroxybutyl-TPP  (cytosol)
   Genes: 1597_._17_._peg_._2011 and 1597_._17_._peg_._2012

4. rxn07435 (rxn07435_c), EC 1.2.4.4
   Lipoamide + 2-Methyl-1-hydroxybutyl-TPP <-> TPP + S-(2-Methylbutanoyl)-dihydrolipoamide-E  (cytosol)
   Genes: 1597_._17_._peg_._2011 and 1597_._17_._peg_._2012

5. rxn07433 (rxn07433_c), EC 1.2.4.4
   Lipoamide + 3-Methyl-1-hydroxybutyl-TPP <-> TPP + S-(3-Methylbutanoyl)-dihydrolipoamide-E  (cytosol)
   Genes: 1597_._17_._peg_._2011 and 1597_._17_._peg_._2012

6. rxn07430 (rxn07430_c), EC 1.2.4.4
   TPP + H+ + 3-Methyl-2-oxobutanoate -> CO2 + 2-Methyl-1-hydroxypropyl-TPP  (cytosol)
   Genes: 1597_._17_._peg_._2011 and 1597_._17_._peg_._2012

7. rxn07432 (rxn07432_c), EC 1.2.4.4
   TPP + H+ + 4MOP -> CO2 + 3-Methyl-1-hydroxybutyl-TPP  (cytosol)
   Genes: 1597_._17_._peg_._2011 and 1597_._17_._peg_._2012

8. 3-methylbutanoyl-CoA:enzyme N6-(dihydrolipoyl)lysine S-(3-methylbutanoyl)transferase (rxn06586_c), EC 2.3.1.168
   Dihydrolipoamide + Isovaleryl-CoA <-> CoA + S-(3-Methylbutanoyl)-dihydrolipoamide-E  (cytosol)
   Genes: 1597_._17_._peg_._2010

9. (S)-2-methylbutanoyl-CoA:enzyme N6-(dihydrolipoyl)lysine S-(2-methylbutanoyl)transferase (rxn06335_c), EC 2.3.1.168
   Dihydrolipoamide + 2-Methylbutyryl-CoA <-> CoA + S-(2-Methylbutanoyl)-dihydrolipoamide-E  (cytosol)
   Genes: 1597_._17_._peg_._2010

10. L-Isoleucine:2-oxoglutarate aminotransferase (rxn01575_c), EC 2.6.1.42
   2-Oxoglutarate + L-Isoleucine <-> L-Glutamate + 3MOP  (cytosol)
   Genes: 1597_._17_._peg_._268

11. L-Valine:2-oxoglutarate aminotransferase (rxn00903_c), EC 2.6.1.42, 2.6.1.6
   2-Oxoglutarate + L-Valine <-> L-Glutamate + 3-Methyl-2-oxobutanoate  (cytosol)
   Genes: 1597_._17_._peg_._268

12. L-Leucine:2-oxoglutarate aminotransferase (rxn00806_c), EC 2.6.1.42, 2.6.1.6, 2.6.1.67
   2-Oxoglutarate + L-Leucine <-> L-Glutamate + 4MOP  (cytosol)
   Genes: 1597_._17_._peg_._268

13. acetyl-CoA:propanoyl-CoA 2-C-acetyltransferase (rxn00676_c), EC 2.3.1.16, 2.3.1.9
   Acetyl-CoA + Propionyl-CoA <-> CoA + 2-Methylacetoacetyl-CoA  (cytosol)
   Genes: 1597_._17_._peg_._317